A KEGG organism pathway
Organism: Endosymbiont of Euscepes postfasciatus (Prokaryotes > Bacteria > other Gammaproteobacteria > unclassified Gammaproteobacteria)
Genes are placed on KEGG's reference pathway by orthology. The organism may not use every step.
Only part of this genome's gene assignments is listed here.

Reactions:
- Cys-Gly => Glycine + L-Cysteine. Cys-Gly + H2O <=> L-Cysteine + Glycine (R00899, EC 3.4.11.1). Catalysed by leucyl aminopeptidase: pepA (NAREPO1_00850).
- R-S-Cysteinylglycine => S-Substituted L-cysteine + Glycine. R-S-Cysteinylglycine + H2O <=> S-Substituted L-cysteine + Glycine (R04951, EC 3.4.11.1). Catalysed by leucyl aminopeptidase: pepA.

The pathway described above: Glutathione metabolism - Endosymbiont of Euscepes postfasciatus
KEGG pathway eeu00480
Class: Metabolism > Metabolism of other amino acids
